Purine metabolism in an organism or community that the file does not name
Subsystem of Model Exported from COBRA Toolbox (emilpaulitz/PCM), a genome-scale metabolic model of an organism or community that the file does not name. It holds 56 reactions and 25 genes.

1. 1-(5'-phosphoribosyl)-5-amino-4-(N-succinocarboxamide)-imidazole AMP-lyase (R04559_EXP_1), EC 4.3.2.2
   (2S)-2-[5-amino-1-(5-O-phosphonato-beta-D-ribosyl)imidazole-4-carboxamido]succinate + 1.83415 prot_G00098 -> 5-amino-1-(5-phospho-D-ribosyl)imidazole-4-carboxamide + Fumarate  (chloroplast)
   Genes: ATAre_2_1G41260
   Rhea 23920, 23921; KEGG R04559; MetaNetX MNXR189171

2. 1-(5'-phosphoribosyl)-5-amino-4-(N-succinocarboxamide)-imidazole AMP-lyase (R04559_EXP_2), EC 4.3.2.2
   (2S)-2-[5-amino-1-(5-O-phosphonato-beta-D-ribosyl)imidazole-4-carboxamido]succinate + 1.82978 prot_G01145 -> 5-amino-1-(5-phospho-D-ribosyl)imidazole-4-carboxamide + Fumarate  (chloroplast)
   Genes: ATAre_2_4G25890
   Rhea 23920, 23921; KEGG R04559; MetaNetX MNXR189171

3. IMP_L-Aspartate ligase (IMPAL_h), EC 6.3.4.4
   Aspartate + Inosine 5-Monophosphate + Guanosine triphosphate + 2.22742 prot_G00663 -> Orthophosphate + 2 H+, proton + adenylo-succinate + Guanosine diphosphate  (chloroplast)
   Genes: ATAre_2_3G52660
   Rhea 15753, 15754; KEGG R01135; MetaNetX MNXR192666

4. AMP aminohydrolase (R00181), EC 3.5.4.17, 3.5.4.6
   Adenosine 5-monophosphate + H2O, water + H+, proton + 0.448082 prot_standard -> Inosine 5-Monophosphate + Ammonia  (chloroplast)
   Rhea 14777, 14778; KEGG R00181; MetaNetX MNXR190279
   Note: Evidence and GPR from Uniprot or BRENDA

5. IMP 1,2-hydrolase (decyclizing) (R01127), EC 3.5.4.10
   H2O, water + Inosine 5-Monophosphate + 1.74961 prot_G00513 -> 5-Formamidoimidazole-4-carboxamide ribotide  (chloroplast)
   Genes: ATAre_2_2G33930
   Rhea 18445, 18446; KEGG R01127; MetaNetX MNXR188247

6. IMP 1,2-hydrolase (decyclizing) (reversible) (R01127_REV), EC 3.5.4.10
   5-Formamidoimidazole-4-carboxamide ribotide + 1.74961 prot_G00513 -> H2O, water + Inosine 5-Monophosphate  (chloroplast)
   Genes: ATAre_2_2G33930
   Rhea 18445, 18446; KEGG R01127; MetaNetX MNXR188247

7. ATP pyrophosphohydrolase (R00087), EC 3.1.4.1, 3.6.1.8, 3.6.1.9
   H2O, water + Adenosine 5-triphosphate + 0.448082 prot_standard -> Adenosine 5-monophosphate + Diphosphate, Pyrophosphate + H+, proton  (chloroplast)
   Rhea 14245, 14246; KEGG R00087; MetaNetX MNXR145807

8. ATP:AMP phosphotransferase (R00127), EC 2.7.4.3
   Adenosine 5-monophosphate + Adenosine 5-triphosphate + 0.0171976 prot_G01286 -> 2 Adenosine 5-diphosphate  (chloroplast)
   Genes: ATAre_2_5G35380
   Rhea 12973, 12974; KEGG R00127; MetaNetX MNXR95450

9. ATP:AMP phosphotransferase (reversible) (R00127_REV), EC 2.7.4.3
   2 Adenosine 5-diphosphate + 0.0171976 prot_G01286 -> Adenosine 5-monophosphate + Adenosine 5-triphosphate  (chloroplast)
   Genes: ATAre_2_5G35380
   Rhea 12973, 12974; KEGG R00127; MetaNetX MNXR95450

10. adenosine 5'-monophosphate phosphohydrolase (R00183), EC 3.1.3.5
   Adenosine 5-monophosphate + H2O, water + 0.448082 prot_standard -> Orthophosphate + Adenosine  (chloroplast)
   Rhea 29375, 29376; KEGG R00183; MetaNetX MNXR188533
   Note: Evidence and GPR from Uniprot or BRENDA

11. ATP:adenosine 5'-phosphotransferase (R00185), EC 2.7.1.20
   Adenosine 5-triphosphate + Adenosine + 0.448082 prot_standard -> Adenosine 5-monophosphate + Adenosine 5-diphosphate + H+, proton  (chloroplast)
   Rhea 20824, 20825; KEGG R00185; MetaNetX MNXR190585
   Note: Evidence and GPR from Uniprot or BRENDA

12. AMP:diphosphate phospho-D-ribosyltransferase (R00190), EC 2.4.2.7
   Adenosine 5-monophosphate + Diphosphate, Pyrophosphate + 0.0271564 prot_P31166 -> Adenine + 5-Phosphoribosyl 1-pyrophosphate  (chloroplast)
   Genes: At1g27450
   Rhea 16609, 16610; KEGG R00190; MetaNetX MNXR190607

13. AMP:diphosphate phospho-D-ribosyltransferase (reversible) (R00190_REV), EC 2.4.2.7
   Adenine + 5-Phosphoribosyl 1-pyrophosphate + 0.785876 prot_P31166 -> Adenosine 5-monophosphate + Diphosphate, Pyrophosphate  (chloroplast)
   Genes: At1g27450
   Rhea 16609, 16610; KEGG R00190; MetaNetX MNXR190607

14. guanosine-3',5'-bis(diphosphate) 3'-diphosphohydrolase (reversible) (R00336_REV), EC 3.1.7.2
   Diphosphate, Pyrophosphate + H+, proton + Guanosine diphosphate + 0.448082 prot_standard -> H2O, water + Guanosine 3',5'-bis(diphosphate)  (chloroplast)
   Rhea 14253, 14254; KEGG R00336; MetaNetX MNXR188692
   Note: Evidence and GPR from Uniprot or BRENDA

15. GTP phosphohydrolase (R00335), EC 3.6.1.5, 3.6.5.1, 3.6.5.2, 3.6.5.3
   H2O, water + Guanosine triphosphate + 0.448082 prot_standard -> Orthophosphate + H+, proton + Guanosine diphosphate  (chloroplast)
   Rhea 19669, 19670; KEGG R00335; MetaNetX MNXR188537
   Note: Imported from aragem model, gpr from Uniprot

16. ATP:GMP phosphotransferase (reversible) (R00332_REV), EC 2.7.4.8
   Adenosine 5-diphosphate + 2 H+, proton + Guanosine diphosphate + 0.126103 prot_Q94JM2 -> Adenosine 5-triphosphate + GMP  (chloroplast)
   Genes: At3g06200
   Rhea 20780, 20781; KEGG R00332; MetaNetX MNXR188119
   Note: Imported from aragem model, gpr from Uniprot

17. ATP:GDP phosphotransferase (R00330), EC 2.7.4.6
   Adenosine 5-triphosphate + Guanosine diphosphate + 0.00284732 prot_G01229 -> Adenosine 5-diphosphate + Guanosine triphosphate  (chloroplast)
   Genes: ATAre_2_5G61400
   Rhea 27686, 27687; KEGG R00330; MetaNetX MNXR190718

18. ATP:IDP phosphotransferase (reversible) (R00722_REV), EC 2.7.4.6
   Adenosine 5-diphosphate + ITP + 0.00284732 prot_G01229 -> Adenosine 5-triphosphate + H+, proton + IDP  (chloroplast)
   Genes: ATAre_2_5G61400
   Rhea 30347, 30348; KEGG R00722; MetaNetX MNXR189751

19. ATP:GMP phosphotransferase (R00332), EC 2.7.4.8
   Adenosine 5-triphosphate + GMP + 0.126103 prot_Q94JM2 -> Adenosine 5-diphosphate + 2 H+, proton + Guanosine diphosphate  (chloroplast)
   Genes: At3g06200
   Rhea 20780, 20781; KEGG R00332; MetaNetX MNXR188119
   Note: Imported from aragem model, gpr from Uniprot

20. 2'-deoxyadenosine 5'-diphosphate:oxidized-thioredoxin 2'-oxidoreductase (R02017), EC 1.17.4.1
   Adenosine 5-diphosphate + Thioredoxin + 0.448082 prot_standard -> H2O, water + dADP + Thioredoxin disulfide  (chloroplast)
   KEGG R02017; MetaNetX MNXR146315
   Note: Evidence and GPR from Uniprot or BRENDA

21. guanosine-3',5'-bis(diphosphate) 3'-diphosphohydrolase (R00336), EC 3.1.7.2
   H2O, water + Guanosine 3',5'-bis(diphosphate) + 0.448082 prot_standard -> Diphosphate, Pyrophosphate + H+, proton + Guanosine diphosphate  (chloroplast)
   Rhea 14253, 14254; KEGG R00336; MetaNetX MNXR188692
   Note: Evidence and GPR from Uniprot or BRENDA

22. 5-phosphoribosylamine:diphosphate phospho-alpha-D-ribosyltransferase (glutamate-amidating) (R01072_EXP_1), EC 2.4.2.14
   Diphosphate, Pyrophosphate + Glutamate + 5-phospho-beta-D-ribosylaminium + 0.00689183 prot_G00623 -> H2O, water + Glutamine + 5-Phosphoribosyl 1-pyrophosphate  (chloroplast)
   Genes: ATAre_2_2G16700
   Rhea 14905, 14906; KEGG R01072; MetaNetX MNXR188137

23. ADP-ribose ribophosphohydrolase (R01054_EXP_1), EC 3.6.1.13, 3.6.1.21, 3.6.1.53
   H2O, water + ADP-ribose + 71.2824 prot_P93740 -> Adenosine 5-monophosphate + 4 H+, proton + D-Ribose 5-phosphate  (chloroplast)
   Genes: At2g42070
   Rhea 10412, 10413; KEGG R01054; MetaNetX MNXR152012
   Note: Imported from aragem model, gpr from Uniprot

24. ATP:adenylylsulfate 3'-phosphotransferase (R00509_EXP_1), EC 2.7.1.25
   Adenosine 5-triphosphate + 3 H+, proton + Adenosine 5-phosphosulfate + 0.165483 prot_Q43295 -> Adenosine 5-diphosphate + 3'-Phosphoadenylyl sulfate  (chloroplast)
   Genes: At2g14750
   Rhea 24152, 24153; KEGG R00509; MetaNetX MNXR190488
   Note: Imported from aragem model, gpr from Uniprot

25. ATP:adenylylsulfate 3'-phosphotransferase (R00509_EXP_2), EC 2.7.1.25
   Adenosine 5-triphosphate + 3 H+, proton + Adenosine 5-phosphosulfate + 0.17765 prot_O49196 -> Adenosine 5-diphosphate + 3'-Phosphoadenylyl sulfate  (chloroplast)
   Genes: At4g39940
   Rhea 24152, 24153; KEGG R00509; MetaNetX MNXR190488
   Note: Imported from aragem model, gpr from Uniprot

26. ATP:adenylylsulfate 3'-phosphotransferase (R00509_EXP_3), EC 2.7.1.25
   Adenosine 5-triphosphate + 3 H+, proton + Adenosine 5-phosphosulfate + 0.18925 prot_Q84JF0 -> Adenosine 5-diphosphate + 3'-Phosphoadenylyl sulfate  (chloroplast)
   Genes: At5g67520
   Rhea 24152, 24153; KEGG R00509; MetaNetX MNXR190488
   Note: Imported from aragem model, gpr from Uniprot

27. ATP:IDP phosphotransferase (R00722), EC 2.7.4.6
   Adenosine 5-triphosphate + H+, proton + IDP + 0.00284732 prot_G01229 -> Adenosine 5-diphosphate + ITP  (chloroplast)
   Genes: ATAre_2_5G61400
   Rhea 30347, 30348; KEGG R00722; MetaNetX MNXR189751

28. D-Ribose 1,5-phosphomutase (reversible) (R01057_REV), EC 5.4.2.2
   2 H+, proton + D-Ribose 5-phosphate + 0.0474518 prot_Q9SCY0 -> alpha-D-Ribose 1-phosphate  (chloroplast)
   Genes: At5g51820
   Rhea 18793, 18794; KEGG R01057; MetaNetX MNXR189820

29. D-Ribose 1,5-phosphomutase (R01057), EC 5.4.2.2
   alpha-D-Ribose 1-phosphate + 0.0474518 prot_Q9SCY0 -> 2 H+, proton + D-Ribose 5-phosphate  (chloroplast)
   Genes: At5g51820
   Rhea 18793, 18794; KEGG R01057; MetaNetX MNXR189820

30. IMP:NAD+ oxidoreductase (R01130), EC 1.1.1.205
   H2O, water + H+, proton + Inosine 5-Monophosphate + NAD+ + 0.448082 prot_standard -> NADH + Xanthosine 5'-phosphate  (chloroplast)
   Rhea 11708, 11709; KEGG R01130; MetaNetX MNXR188253
   Note: Evidence and GPR from Uniprot or BRENDA

31. IMP:NAD+ oxidoreductase (reversible) (R01130_REV), EC 1.1.1.205
   NADH + Xanthosine 5'-phosphate + 0.448082 prot_standard -> H2O, water + H+, proton + Inosine 5-Monophosphate + NAD+  (chloroplast)
   Rhea 11708, 11709; KEGG R01130; MetaNetX MNXR188253
   Note: Evidence and GPR from Uniprot or BRENDA

32. ADP-ribose ribophosphohydrolase (R01054_EXP_2), EC 3.6.1.13, 3.6.1.21, 3.6.1.53
   H2O, water + ADP-ribose + 79.2917 prot_Q9SZ63 -> Adenosine 5-monophosphate + 4 H+, proton + D-Ribose 5-phosphate  (chloroplast)
   Genes: At4g11980
   Rhea 10412, 10413; KEGG R01054; MetaNetX MNXR152012
   Note: Imported from aragem model, gpr from Uniprot

33. ATP:guanosine 5'-phosphotransferase (R01228), EC 2.7.1.73
   Adenosine 5-triphosphate + H+, proton + Guanosine + 0.448082 prot_standard -> Adenosine 5-diphosphate + GMP  (chloroplast)
   Rhea 27710, 27711; KEGG R01228; MetaNetX MNXR188159
   Note: Evidence and GPR from Uniprot or BRENDA

34. guanosine 5'-monophosphate phosphohydrolase (R01227), EC 3.1.3.5
   H2O, water + GMP + 0.448082 prot_standard -> Orthophosphate + 2 H+, proton + Guanosine  (chloroplast)
   Rhea 27714, 27715; KEGG R01227; MetaNetX MNXR188143
   Note: Evidence and GPR from Uniprot or BRENDA

35. ATP:dGDP phosphotransferase (R01857_EXP_1), EC 2.7.4.6
   Adenosine 5-triphosphate + H+, proton + dGDP + 0.00342846 prot_O49203 -> Adenosine 5-diphosphate + dGTP  (chloroplast)
   Genes: At4g11010
   Rhea 27690, 27691; KEGG R01857; MetaNetX MNXR96118

36. ATP:dGDP phosphotransferase (R01857_EXP_2), EC 2.7.4.6
   Adenosine 5-triphosphate + H+, proton + dGDP + 0.00343365 prot_Q8LAH8 -> Adenosine 5-diphosphate + dGTP  (chloroplast)
   Genes: At4g23900
   Rhea 27690, 27691; KEGG R01857; MetaNetX MNXR96118

37. ATP:dGDP phosphotransferase (R01857_EXP_3), EC 2.7.4.6
   Adenosine 5-triphosphate + H+, proton + dGDP + 0.00340394 prot_O64903 -> Adenosine 5-diphosphate + dGTP  (chloroplast)
   Genes: At5g63310
   Rhea 27690, 27691; KEGG R01857; MetaNetX MNXR96118

38. 2'-deoxyguanosine 5'-diphosphate:oxidized-thioredoxin 2'-oxidoreductase (R02019), EC 1.17.4.1
   3 H+, proton + Thioredoxin + Guanosine diphosphate + 0.448082 prot_standard -> H2O, water + Thioredoxin disulfide + dGDP  (chloroplast)
   KEGG R02019; MetaNetX MNXR146321
   Note: Evidence and GPR from Uniprot or BRENDA

39. 5-phosphoribosylamine:diphosphate phospho-alpha-D-ribosyltransferase (glutamate-amidating) (reversible) (R01072_REV_EXP_1), EC 2.4.2.14
   H2O, water + Glutamine + 5-Phosphoribosyl 1-pyrophosphate + 0.00689183 prot_G00623 -> Diphosphate, Pyrophosphate + Glutamate + 5-phospho-beta-D-ribosylaminium  (chloroplast)
   Genes: ATAre_2_2G16700
   Rhea 14905, 14906; KEGG R01072; MetaNetX MNXR188137

40. 5-phosphoribosylamine:diphosphate phospho-alpha-D-ribosyltransferase (glutamate-amidating) (R01072_EXP_2), EC 2.4.2.14
   Diphosphate, Pyrophosphate + Glutamate + 5-phospho-beta-D-ribosylaminium + 0.00679554 prot_G00983 -> H2O, water + Glutamine + 5-Phosphoribosyl 1-pyrophosphate  (chloroplast)
   Genes: ATAre_2_4G41690
   Rhea 14905, 14906; KEGG R01072; MetaNetX MNXR188137

41. 5-phosphoribosylamine:diphosphate phospho-alpha-D-ribosyltransferase (glutamate-amidating) (reversible) (R01072_REV_EXP_2), EC 2.4.2.14
   H2O, water + Glutamine + 5-Phosphoribosyl 1-pyrophosphate + 0.00679554 prot_G00983 -> Diphosphate, Pyrophosphate + Glutamate + 5-phospho-beta-D-ribosylaminium  (chloroplast)
   Genes: ATAre_2_4G41690
   Rhea 14905, 14906; KEGG R01072; MetaNetX MNXR188137

42. 5-phosphoribosylamine:diphosphate phospho-alpha-D-ribosyltransferase (glutamate-amidating) (R01072_EXP_3), EC 2.4.2.14
   Diphosphate, Pyrophosphate + Glutamate + 5-phospho-beta-D-ribosylaminium + 0.00647596 prot_G01038 -> H2O, water + Glutamine + 5-Phosphoribosyl 1-pyrophosphate  (chloroplast)
   Genes: ATAre_2_4G45700
   Rhea 14905, 14906; KEGG R01072; MetaNetX MNXR188137

43. 5-phosphoribosylamine:diphosphate phospho-alpha-D-ribosyltransferase (glutamate-amidating) (reversible) (R01072_REV_EXP_3), EC 2.4.2.14
   H2O, water + Glutamine + 5-Phosphoribosyl 1-pyrophosphate + 0.00647596 prot_G01038 -> Diphosphate, Pyrophosphate + Glutamate + 5-phospho-beta-D-ribosylaminium  (chloroplast)
   Genes: ATAre_2_4G45700
   Rhea 14905, 14906; KEGG R01072; MetaNetX MNXR188137

44. xanthosine-5'-phosphate:L-glutamine amido-ligase (AMP-forming) (R01231), EC 6.3.5.2
   H2O, water + Adenosine 5-triphosphate + Glutamine + Xanthosine 5'-phosphate + 0.448082 prot_standard -> Adenosine 5-monophosphate + Diphosphate, Pyrophosphate + Glutamate + 2 H+, proton + GMP  (chloroplast)
   Rhea 11680, 11681; KEGG R01231; MetaNetX MNXR188149
   Note: Evidence and GPR from Uniprot or BRENDA

45. 1-(5-phospho-D-ribosyl)-5-amino-4-imidazolecarboxylate carboxy-lyase (R04209), EC 4.1.1.21
   H+, proton + 5-amino-1-(5-phosphonato-D-ribosyl)imidazolium-4-carboxylate + 0.209798 prot_G00548 -> 5-Aminoimidazole ribonucleotide + CO2, carbon dioxide  (chloroplast)
   Genes: ATAre_2_2G36500
   Rhea 10792, 10793; KEGG R04209; MetaNetX MNXR108735

46. 1-(5-phospho-D-ribosyl)-5-amino-4-imidazolecarboxylate carboxy-lyase (reversible) (R04209_REV), EC 4.1.1.21
   5-Aminoimidazole ribonucleotide + CO2, carbon dioxide + 0.209798 prot_G00548 -> H+, proton + 5-amino-1-(5-phosphonato-D-ribosyl)imidazolium-4-carboxylate  (chloroplast)
   Genes: ATAre_2_2G36500
   Rhea 10792, 10793; KEGG R04209; MetaNetX MNXR108735

47. rxn01375 (R01885), EC 3.6.1.21
   H2O, water + ADP-ribose + 1.50063 prot_Q9SZ63 -> Adenosine 5-monophosphate + 2 H+, proton + alpha-D-Ribose 1-phosphate  (chloroplast)
   Genes: At4g11980
   KEGG R01885; MetaNetX MNXR132688
   Note: Imported from aragem model, gpr from Uniprot

48. xanthosine-5'-phosphate:ammonia ligase (AMP-forming) (R01230), EC 6.3.5.2
   Adenosine 5-triphosphate + Xanthosine 5'-phosphate + Ammonia + 0.448082 prot_standard -> Adenosine 5-monophosphate + Diphosphate, Pyrophosphate + 2 H+, proton + GMP  (chloroplast)
   Rhea 18301, 18302; KEGG R01230; MetaNetX MNXR188147
   Note: Evidence and GPR from Uniprot or BRENDA

49. ATP:dADP phosphotransferase (R01137), EC 2.7.4.6
   Adenosine 5-triphosphate + dADP + 0.00284732 prot_G01229 -> Adenosine 5-diphosphate + dATP  (chloroplast)
   Genes: ATAre_2_5G61400
   Rhea 27674, 27675; KEGG R01137; MetaNetX MNXR101940

50. ATP:GTP 3'-diphosphotransferase (R00429_EXP_1), EC 2.7.6.5
   Adenosine 5-triphosphate + Guanosine triphosphate + 0.174355 prot_Q9SYH1 -> Adenosine 5-monophosphate + Guanosine 3'-diphosphate 5'-triphosphate  (chloroplast)
   Genes: At1g54130
   Rhea 22088, 22089; KEGG R00429; MetaNetX MNXR188173
   Note: Imported from aragem model, gpr from Uniprot

51. ATP:GTP 3'-diphosphotransferase (R00429_EXP_2), EC 2.7.6.5
   Adenosine 5-triphosphate + Guanosine triphosphate + 0.172887 prot_Q9LVJ3 -> Adenosine 5-monophosphate + Guanosine 3'-diphosphate 5'-triphosphate  (chloroplast)
   Genes: At3g14050
   Rhea 22088, 22089; KEGG R00429; MetaNetX MNXR188173
   Note: Imported from aragem model, gpr from Uniprot

52. ATP:GTP 3'-diphosphotransferase (R00429_EXP_3), EC 2.7.6.5
   Adenosine 5-triphosphate + Guanosine triphosphate + 0.145621 prot_Q84R11 -> Adenosine 5-monophosphate + Guanosine 3'-diphosphate 5'-triphosphate  (chloroplast)
   Genes: At3g17470
   Rhea 22088, 22089; KEGG R00429; MetaNetX MNXR188173
   Note: Imported from aragem model, gpr from Uniprot

53. ATP:GTP 3'-diphosphotransferase (R00429_EXP_4), EC 2.7.6.5
   Adenosine 5-triphosphate + Guanosine triphosphate + 0.215857 prot_F4JHA2 -> Adenosine 5-monophosphate + Guanosine 3'-diphosphate 5'-triphosphate  (chloroplast)
   Genes: At4g02260
   Rhea 22088, 22089; KEGG R00429; MetaNetX MNXR188173
   Note: Imported from aragem model, gpr from Uniprot

54. formate:N1-(5-phospho-beta-D-ribosyl)glycinamide ligase (ADP-forming) (R06974), EC 6.3.1.21
   Adenosine 5-triphosphate + Formate + 5-phosphoribosylglycineamide + 0.448082 prot_standard -> Adenosine 5-diphosphate + Orthophosphate + H+, proton + 5-phosphoribosyl-formylglycinamide  (chloroplast)
   Rhea 24829, 24830; KEGG R06974; MetaNetX MNXR166374
   Note: Evidence and GPR from Uniprot or BRENDA

55. N6-(1,2-dicarboxyethyl)AMP AMP-lyase (fumarate-forming) (R01083_EXP_1), EC 4.3.2.2
   adenylo-succinate + 1.83415 prot_G00098 -> Adenosine 5-monophosphate + Fumarate  (chloroplast)
   Genes: ATAre_2_1G41260
   Rhea 16853, 16854; KEGG R01083; MetaNetX MNXR190613

56. N6-(1,2-dicarboxyethyl)AMP AMP-lyase (fumarate-forming) (R01083_EXP_2), EC 4.3.2.2
   adenylo-succinate + 1.82978 prot_G01145 -> Adenosine 5-monophosphate + Fumarate  (chloroplast)
   Genes: ATAre_2_4G25890
   Rhea 16853, 16854; KEGG R01083; MetaNetX MNXR190613